AGORA2 Streptococcus sanguinis SK49: Urea cycle
Organism: Streptococcus sanguinis SK49
8 reactions and 10 genes.

1. N-acetylglutamate synthase (ACGS), EC 2.3.1.1
   Acetyl-CoA + L-glutamate -> N-acetyl-L-glutamate(2-) + CoA + H+  (cytosol)
   Genes: 888808.3.803_19_1.peg or 888808.3.803_19_1.peg
   MetaNetX MNXR30582

2. Acetylornithine deacetylase, reversible (ACODAr), EC 3.5.1.14, 3.5.1.16
   N(2)-acetyl-L-ornithine + H2O <-> Acetate + Ornithine  (cytosol)
   Genes: 888808.3.805_8.peg
   MetaNetX MNXR30607

3. Glycine Amidinotransferase, Cytosolic (GLYAMDTRc), EC 2.1.4.1
   L-arginine + Glycine <-> guanidinoacetic acid + Ornithine  (cytosol)
   Genes: HMPREF9380_RS01225 or WP_004193448.1 or HMPREF9380_RS01520 or HMPREF9380_RS08190
   MetaNetX MNXR100312

4. ornithine carbamoyltransferase (OCBT), EC 2.1.3.3
   Carbamoyl phosphate + Ornithine <-> L-citrulline + H+ + phosphate  (cytosol)
   Genes: 888808.3.778_21.peg
   MetaNetX MNXR51003

5. Ornithine Decarboxylase (ORNDC), EC 4.1.1.17
   H+ + Ornithine -> CO2 + Putrescine  (cytosol)
   Genes: HMPREF9380_RS02315 or WP_004193169.1
   Rhea 22967; KEGG R00670; MetaNetX MNXR102209

6. Spermidine Synthase (SPMS), EC 2.5.1.16
   S-Adenosylmethioninamine + Putrescine -> 5-Methylthioadenosine + H+ + Spermidine  (cytosol)
   KEGG R01920; MetaNetX MNXR95860

7. N-acetyl-g-glutamyl-phosphate reductase (AGPR), EC 1.2.1.38
   2-acetamido-5-oxopentanoate + NADP+ + phosphate <-> N-acetyl-L-gamma-glutamyl phosphate(3-) + H+ + NADPH  (cytosol)
   Genes: 888808.3.804_5.peg
   MetaNetX MNXR571

8. L-Glutamate 5-Semialdehyde Dehydratase (Spontaneous) (G5SADs)
   L-Glutamate 5-semialdehyde -> 1-Pyrroline-5-carboxylate + H2O + H+  (cytosol)
   Rhea 28237; KEGG R03314; MetaNetX MNXR99897

Genes: 888808.3.803_19_1.peg, 888808.3.805_8.peg, 888808.3.804_5.peg, HMPREF9380_RS01225, WP_004193448.1, HMPREF9380_RS01520, HMPREF9380_RS08190, 888808.3.778_21.peg, HMPREF9380_RS02315, WP_004193169.1